One subsystem of AGORA2 Helicobacter pylori Hp A 4, a genome-scale metabolic model of Helicobacter pylori Hp A 4, version 2.01: 7 reactions and 8 genes.
Reactions are grouped by the subsystem they have in other AGORA2 strains.

- D-Glutamate <=> L-glutamate in the cytoplasm. glutamate racemase (EC 5.1.1.3), encoded by 992032.3.731.peg.
- ATP + L-glutamate + H+ <=> ADP + L-Glutamyl 1-phosphate in the cytoplasm. ATP:L-glutamate 1-phosphotransferase, encoded by WP_000879977.1 or DV56_RS09390.
- ATP + L-glutamate + Ammonium => ADP + L-glutamine + H+ + phosphate in the cytoplasm. Glutamine Synthetase (EC 6.3.1.2), encoded by 992032.3.691_18.peg.
- L-glutamate + H+ => 4-Aminobutanoate + CO2 in the cytoplasm. Glutamate Decarboxylase (EC 4.1.1.15), encoded by WP_001158584.1 or DV56_RS05675.
- L-glutamate + H2O + NADP+ <=> 2-Oxoglutarate + H+ + NADPH + Ammonium in the cytoplasm. glutamate dehydrogenase (NADP) (EC 1.4.1.4), encoded by 992032.3.612_8.peg.
- 1-Pyrroline-5-carboxylate + 2 H2O + NAD+ => L-glutamate + H+ + NADH in the cytoplasm. 1-pyrroline-5-carboxylate dehydrogenase (EC 1.5.1.12), encoded by DV56_RS03220.
- L-Glutamate 5-semialdehyde + H2O + NAD+ => L-glutamate + 2 H+ + NADH in the cytoplasm. 1-pyrroline-5-carboxylate dehydrogenase (EC 1.5.1.12), encoded by DV56_RS03220.

Genes: WP_000879977.1, DV56_RS09390, 992032.3.691_18.peg, WP_001158584.1, DV56_RS05675, 992032.3.612_8.peg, 992032.3.731.peg, DV56_RS03220

Subsystem: Glutamate metabolism